A KEGG organism pathway
Organism: Helicobacter pylori Shi470 (Prokaryotes > Bacteria > Campylobacterota > Helicobacter)
Derived from the reference map by orthology, which does not show that the pathway is active here.

Reactions:
* Phosphatidylcholine => (9Z,12Z,15Z)-Octadecatrienoic acid. Phosphatidylcholine + H2O <=> 1-Acyl-sn-glycero-3-phosphocholine + (9Z,12Z,15Z)-Octadecatrienoic acid (R07859, EC 3.1.1.4). Catalysed by phospholipase A1/A2: HPSH_04420.
* Phosphatidylcholine => (9Z,12Z,15Z)-Octadecatrienoic acid. Phosphatidylcholine + H2O <=> 2-Acyl-sn-glycero-3-phosphocholine + (9Z,12Z,15Z)-Octadecatrienoic acid (R07860, EC 3.1.1.32). Catalysed by phospholipase A1/A2: HPSH_04420.

This pathway is alpha-Linolenic acid metabolism - Helicobacter pylori Shi470.
KEGG pathway hps00592
Class: Metabolism > Lipid metabolism
